peptidoglycan biosynthesis I (meso-diaminopimelate containing) in an organism or community that the file does not name
Subsystem of bin_022 (David-Lee86/min-com-choc), a genome-scale metabolic model of an organism or community that the file does not name. It holds 3 reactions and 2 genes.

1. UDP-N-acetylmuramoyl-L-alanyl-D-glutamyl-meso-2,6-diaminopimelyl-D-alanyl-D-alanine:undecaprenyl-phosphate transferase
   UDP-N-acetyl-α-D-muramoyl-L-alanyl-γ-D-glutamyl-meso-2,6-diaminopimeloyl-D-alanyl-D-alanine + di-trans,octa-cis-undecaprenyl phosphate => Und-PP-Mur2Ac-L-Ala-γ-D-Glu-DAP-D-Ala-D-Ala + UMP  (cytosol)
   Genes: bin_022_contig61_51873_52964_+

2. UDP-N-acetyl-D-glucosamine:N-acetylmuramoyl-L-alanyl-D-glutamyl-meso-2,6-diaminopimelyl-D-alanyl-D-alanine-diphosphoundecaprenol 4-β-N-acetylglucosaminlytransferase
   Und-PP-Mur2Ac-L-Ala-γ-D-Glu-DAP-D-Ala-D-Ala + UDP-N-acetyl-α-D-glucosamine => H+ + β-D-GlcNAc-(1→4)-Mur2Ac(oyl-L-Ala-γ-D-Glu-DAP-D-Ala-D-Ala)-PP-Und + UDP  (cytosol)
   Genes: bin_022_contig61_55789_56601_+

3. lipid II flippase
   β-D-GlcNAc-(1→4)-Mur2Ac(oyl-L-Ala-γ-D-Glu-DAP-D-Ala-D-Ala)-PP-Und [cytosol] + H+ [extracellular] => β-D-GlcNAc-(1→4)-Mur2Ac(oyl-L-Ala-γ-D-Glu-DAP-D-Ala-D-Ala)-PP-Und [extracellular] + H+ [cytosol]